glycolate and glyoxylate degradation I in an organism or community that the file does not name
Subsystem of output_pathwaytools_HS (PaulineGHG/aucomana), a genome-scale metabolic model of an organism or community that the file does not name. It holds 4 reactions and 9 genes.

- D-glycerate + ATP → H+ + 2-phospho-D-glycerate + ADP in the cytosol. glycerate kinase, encoded by (CP000802_1_3313) or (CP000802_1_0587).
- an oxidized unknown electron carrier + glycolate → a reduced unknown two electron carrier + glyoxylate in the cytosol. glycolate oxidase, encoded by (CP000802_1_3148) or (CP000802_1_3150) or (CP000802_1_3149).
- H+ + 2 glyoxylate → CO2 + tartronate semialdehyde in the cytosol. thiamine-monophosphate kinase, encoded by (CP000802_1_0487) or (CP000802_1_0581).
- D-glycerate + NAD+ ⇌ H+ + tartronate semialdehyde + NADH in the cytosol. 2-hydroxy-3-oxopropionate reductase, encoded by (CP000802_1_0583) or (CP000802_1_3314).